One subsystem of Escherichia_coli_W3110_SEED_model (yw595/SEED), a genome-scale metabolic model of Escherichia coli str. K-12 substr. W3110: 9 reactions and 7 genes.

1. L-Histidinol-phosphate phosphohydrolase, EC 3.1.3.15
   H2O + L-histidinol-phosphate → Phosphate + H+ + L-Histidinol  (cytosol)
   Genes: peg.1959

2. L-Histidinol:NAD+ oxidoreductase, EC 1.1.1.23
   NAD + L-Histidinol ⇌ NADH + H+ + L-Histidinal  (cytosol)
   Genes: peg.1957

3. L-Histidinal:NAD+ oxidoreductase, EC 1.1.1.23
   H2O + NAD + L-Histidinal ⇌ NADH + 2 H+ + L-Histidine  (cytosol)
   Genes: peg.1957

4. 5-Amino-2-oxopentanoate:2-oxoglutarate aminotransferase, EC 2.6.1.9
   2-Oxoglutarate + L-histidinol-phosphate ⇌ L-Glutamate + imidazole acetol-phosphate  (cytosol)
   Genes: peg.1958

5. 1-(5-Phospho-D-ribosyl)-ATP:pyrophosphate phosphoribosyl-transferase, EC 2.4.2.17
   ATP + PRPP → PPi + Phosphoribosyl-ATP  (cytosol)
   Genes: peg.1956

6. Phosphoribosyl-ATP pyrophosphohydrolase, EC 3.6.1.31
   H2O + Phosphoribosyl-ATP → PPi + Phosphoribosyl-AMP  (cytosol)
   Genes: peg.1963

7. 1-(5-phospho-D-ribosyl)-AMP 1,6-hydrolase, EC 3.5.4.19
   H2O + Phosphoribosyl-AMP ⇌ phosphoribosylformiminoaicar-phosphate  (cytosol)
   Genes: peg.1963

8. Imidazole-glycerol-3-phosphate synthase, EC 2.4.2.-, 4.1.3.-, 4.3.2.10
   L-Glutamine + phosphoribulosylformimino-AICAR-phosphate → L-Glutamate + H+ + D-erythro-imidazol-glycerol-phosphate + AICAR  (cytosol)
   Genes: peg.1960 and peg.1962

9. D-erythro-1-(Imidazol-4-yl)glycerol 3-phosphate hydro-lyase, EC 4.2.1.19
   D-erythro-imidazol-glycerol-phosphate → H2O + imidazole acetol-phosphate  (cytosol)
   Genes: peg.1959

Subsystem: Histidine Biosynthesis